# Cardiolipin Biosynthesis CL(a-13:0/a-13:0/i-19:0/i-15:0)[rac] (SMP0408104)

Organism: Mus musculus
Category: Metabolite Pathway / Metabolic

## Description
Cardiolipin (CL) is an important component of the inner mitochondrial membrane where it constitutes about 20% of the total lipid composition. It is essential for the optimal function of numerous enzymes that are involved in mitochondrial energy metabolism (Wikipedia). Cardiolipin biosynthesis occurs mainly in the mitochondria, but there also exists an alternative synthesis route for CDP-diacylglycerol that takes place in the endoplasmic reticulum. This second route may supplement this pathway. All membrane-localized enzymes are coloured dark green in the image. First, dihydroxyacetone phosphate (or glycerone phosphate) from glycolysis is used by the cytosolic enzyme glycerol-3-phosphate dehydrogenase [NAD(+)] to synthesize sn-glycerol 3-phosphate. Second, the mitochondrial outer membrane enzyme glycerol-3-phosphate acyltransferase esterifies an acyl-group to the sn-1 position of sn-glycerol 3-phosphate to form 1-acyl-sn-glycerol 3-phosphate (lysophosphatidic acid or LPA). Third, the enzyme 1-acyl-sn-glycerol-3-phosphate acyltransferase converts LPA into phosphatidic acid (PA or 1,2-diacyl-sn-glycerol 3-phosphate) by esterifying an acyl-group to the sn-2 position of the glycerol backbone. PA is then transferred to the inner mitochondrial membrane to continue cardiolipin synthesis. Fourth, magnesium-dependent phosphatidate cytidylyltransferase catalyzes the conversion of PA into CDP-diacylglycerol. Fifth, CDP-diacylglycerol--glycerol-3-phosphate 3-phosphatidyltransferase synthesizes phosphatidylglycerophosphate (PGP). Sixth, phosphatidylglycerophosphatase and protein-tyrosine phosphatase dephosphorylates PGP to form phosphatidylglycerol (PG). Last, cardiolipin synthase catalyzes the synthesis of cardiolipin by transferring a phosphatidyl group from a second CDP-diacylglycerol to PG. It requires a divalent metal cation cofactor.

## Reactions among these elements
1. Dihydroxyacetone phosphate + NADH => Glycerol 3-phosphate + NAD; enzyme: Glycerol-3-phosphate dehydrogenase [NAD(+)], cytoplasmic (Gpd1)
2. Anteisotridecanoyl-CoA + Glycerol 3-phosphate => Coenzyme A + LysoPA(a-13:0/0:0); enzyme: Glycerol-3-phosphate acyltransferase
3. LysoPA(a-13:0/0:0) + Anteisotridecanoyl-CoA => PA(a-13:0/a-13:0) + Coenzyme A; enzyme: 1-Acyl-sn-glycerol-3-phosphate acyltransferase epsilon
4. Cytidine triphosphate + PA(a-13:0/a-13:0) => Pyrophosphate + CDP-DG(a-13:0/a-13:0); enzyme: Phosphatidate cytidylyltransferase 2
5. CDP-DG(a-13:0/a-13:0) + Glycerol 3-phosphate => PGP(a-13:0/a-13:0) + Cytidine monophosphate; enzyme: CDP-diacylglycerol--glycerol-3-phosphate 3-phosphatidyltransferase, mitochondrial

## Proteins
Glycerol-3-phosphate dehydrogenase [NAD(+)], cytoplasmic (Gpd1, P13707); Glycerol-3-phosphate dehydrogenase [NAD(+)], cytoplasmic (Gpd1, Q5DTS5); 1-Acyl-sn-glycerol-3-phosphate acyltransferase epsilon (Agpat5, Q9D1E8); 1-acyl-sn-glycerol-3-phosphate acyltransferase epsilon (Agpat5, Q8CGN6); Phosphatidate cytidylyltransferase 2 (Cds2, Q99L43); Phosphatidate cytidylyltransferase 2 (Cds2, Q6NSU1); CDP-diacylglycerol--glycerol-3-phosphate 3-phosphatidyltransferase, mitochondrial (Pgs1, Q8BHF7); CDP-diacylglycerol--glycerol-3-phosphate 3-phosphatidyltransferase, mitochondrial (Pgs1, Q8R4R7); Phosphatidylglycerophosphatase and protein-tyrosine phosphatase 1 (Ptpmt1, Q66GT5); Phosphatidylglycerophosphatase and protein-tyrosine phosphatase 1 (Ptpmt1, Q9D622); Glycerol-3-phosphate acyltransferase; Cardiolipin synthase

## Genes in the diagram
Gpam, Crls1

## Metabolites
Anteisotridecanoyl-CoA; CDP-DG(a-13:0/a-13:0); CDP-DG(i-19:0/i-15:0); Coenzyme A; Cytidine monophosphate; Cytidine triphosphate; Dihydroxyacetone phosphate; Glycerol 3-phosphate; Hydrogen Ion; LysoPA(a-13:0/0:0); NAD; NADH; PA(a-13:0/a-13:0); PG(16:0/16:0); PGP(a-13:0/a-13:0); Phosphate; Pyrophosphate; Water

## References
PMID 3027100, PMID 3755721, PMID 3015943, PMID 1721057, PMID 16682971, PMID 16141072